One subsystem of AGORA2 Salmonella enterica subsp enterica serovar Typhimurium str STm11, a genome-scale metabolic model of Salmonella enterica subsp enterica serovar Typhimurium str STm11, version 2.01: 3 reactions and 2 genes.

1. 6, 7-Dihydropteridine Reductase, EC 1.5.1.34
   6,7-dihydrobiopterin + proton + Nicotinamide adenine dinucleotide - reduced -> Nicotinamide adenine dinucleotide + 5,6,7,8-tetrahydrobiopterin  (cytosol)
   Genes: B579_RS43855

2. GTP Cyclohydrolase I, EC 3.5.4.16
   GTP + Water -> 7,8-dihydroneopterin 3-triphosphate(4-) + Formate + proton  (cytosol)
   Genes: 1218151.3.2365_1.peg

3. NADPH:6, 7-Dihydropteridine Oxidoreductase Ec:1.5.1.34
   6,7-dihydrobiopterin + proton + Nicotinamide adenine dinucleotide phosphate - reduced -> Nicotinamide adenine dinucleotide phosphate + 5,6,7,8-tetrahydrobiopterin  (cytosol)
   Genes: B579_RS43855

Subsystem: Tetrahydrobiopterin metabolism